One subsystem of Yersinia_pestis_Pestoides_F_SEED_model (yw595/SEED), a genome-scale metabolic model of Yersinia pestis Pestoides F: 7 reactions and 6 genes.

- D-Galacturonate <-> D-Tagaturonate in the cytosol. D-Galacturonate ketol-isomerase (EC 5.3.1.12), encoded by peg.536.
- NAD + D-Altronate <-> NADH + H+ + D-Tagaturonate in the cytosol. D-Altronate:NAD+ 3-oxidoreductase (EC 1.1.1.58), encoded by peg.537.
- D-Altronate -> H2O + 2-keto-3-deoxygluconate in the cytosol. D-Altronate hydro-lyase (EC 4.2.1.7), encoded by peg.538.
- ATP + 2-keto-3-deoxygluconate <-> ADP + 2-Keto-3-deoxy-6-phosphogluconate in the cytosol. ATP:2-dehydro-3-deoxy-D-gluconate 6-phosphotransferase (EC 2.7.1.178, 2.7.1.45), encoded by peg.3294.
- D-Mannonate -> H2O + 2-keto-3-deoxygluconate in the cytosol. D-mannonate hydro-lyase (EC 4.2.1.8), encoded by peg.2423.
- Glucuronate <-> D-Fructuronate in the cytosol. D-Glucuronate ketol-isomerase (EC 5.3.1.12), encoded by peg.536.
- NAD + D-Mannonate <-> NADH + H+ + D-Fructuronate in the cytosol. D-Mannonate:NAD+ 5-oxidoreductase (EC 1.1.1.57), encoded by peg.2425.

Subsystem: D-Galacturonate Utilization